SRR9220546.asm1 (Gibbons-Lab/2021_microbiome_course_data): Galactose metabolism
Organism: an organism or community that the file does not name
6 reactions and 5 genes.
The model file names no subsystems; reactions are grouped by the subsystem or pathway that their identifiers have in BiGG, VMH, KEGG or MetaCyc, so a group may be only a fragment of its pathway.

reaction | equation | compartment | EC | gene rule | PMID
CT6PT | CTP + D-Tagatose 6-phosphate -> CDP + H+ + D-Tagatose 1,6-biphosphate | cytosol | - | k141_66_2 | -
Aldose 1-epimerase (galactose) | Beta D-Galactose -> D-Galactose | cytosol | 5.1.3.3 | k141_136_33 | -
Galactose 1 phosphate uridylyltransferase | Alpha-D-Galactose 1-phosphate + H+ + UTP <-> Diphosphate + UDPgalactose | cytosol | 2.7.7.10, 2.7.7.64 | k141_185_5 | -
IT6PT | ITP + D-Tagatose 6-phosphate -> H+ + IDP + D-Tagatose 1,6-biphosphate | cytosol | - | k141_187_20 | -
Raffinose galactohydrolase | H2O + Raffinose -> D-Galactose + Sucrose | cytosol | 3.2.1.22 | k141_74_29 | -
UT6PT | D-Tagatose 6-phosphate + UTP -> H+ + D-Tagatose 1,6-biphosphate + UDP | cytosol | - | k141_66_2 | -

Genes: k141_66_2, k141_136_33, k141_185_5, k141_187_20, k141_74_29